EMBL GEMs Eubacterium ramulus ATCC 29099: Nucleotide Salvage Pathway
Organism: Eubacterium ramulus ATCC 29099
69 reactions and 35 genes.
The model file names no subsystems; reactions are grouped by the subsystem or pathway that their identifiers have in BiGG, VMH, KEGG or MetaCyc, so a group may be only a fragment of its pathway.

reaction | equation | compartment | EC | gene rule | PMID
Adenylate kinase | AMP + ATP ⇌ 2 ADP | cytosol | 2.7.4.3 | WP_044963602.1 | -
Adentylate kinase (GTP) | AMP + GTP ⇌ ADP + GDP | cytosol | 2.7.4.4 | WP_044963602.1 | -
Adenylate cyclase | ATP → CAMP + Diphosphate | cytosol | 4.6.1.1 | - | -
3',5'-cyclic-nucleotide phosphodiesterase | CAMP + H2O → AMP + H+ | cytosol | 3.1.4.53 | WP_021740558.1 | -
Adenosine kinase | Adenosine + ATP → ADP + AMP + H+ | cytosol | 2.7.1.74 | WP_044963602.1 | -
Ap4A synthetase | 2 ATP + H+ → P1,P4-Bis(5'-adenosyl) tetraphosphate + Diphosphate | cytosol | 2.7.7 | WP_044963028.1 | -
Ap4A hydrolase | P1,P4-Bis(5'-adenosyl) tetraphosphate + H2O → 2 ADP + 2 H+ | cytosol | 3.6.1.41 | - | -
ATP amine hydrolysis (spontaneous) | ATP + H+ + H2O → ITP + Ammonium | cytosol | 3.5.4.18 | none (spontaneous) | -
Adentylate kinase (ITP) | AMP + ITP ⇌ ADP + IDP | cytosol | - | WP_044963602.1 | -
Nucleoside-triphosphatase (ITP) | H2O + ITP → H+ + IDP + Phosphate | cytosol | 3.6.1.5 | WP_021739475.1 | -
Nucleoside triphosphate pyrophosphorylase (itp) | H2O + ITP → H+ + IMP + Diphosphate | cytosol | 3.6.1.8 | ACIRUQ_RS10780 [WP_044964730_1] | -
Cytosine deaminase | Cytosine + H+ + H2O → Ammonium + Uracil | cytosol | 3.5.4.1 | - | -
Deoxyuridine phosphorylase | Deoxyuridine + Phosphate ⇌ 2-Deoxy-D-ribose 1-phosphate + Uracil | cytosol | 2.4.2.4 | deoD [WP_021737477_1] or WP_044962584.1 | -
Purine-nucleoside phosphorylase (Deoxyadenosine) | Deoxyadenosine + Phosphate ⇌ 2-Deoxy-D-ribose 1-phosphate + Adenine | cytosol | 2.4.2.1 | deoD [WP_021737477_1] or WP_044962584.1 | -
Purine-nucleoside phosphorylase (Deoxyguanosine) | Deoxyguanosine + Phosphate ⇌ 2-Deoxy-D-ribose 1-phosphate + Guanine | cytosol | 2.4.2.4 | deoD [WP_021737477_1] or WP_044962584.1 | -
Purine-nucleoside phosphorylase (Deoxyinosine) | Deoxyinosine + Phosphate ⇌ 2-Deoxy-D-ribose 1-phosphate + Hypoxanthine | cytosol | 2.4.2.4 | deoD [WP_021737477_1] or WP_044962584.1 | -
Hypoxanthine dehydrogenase | H2O + Hypoxanthine + NAD+ → H+ + NADH + Xanthine | cytosol | 1.17.1.4 | ACIRUQ_RS00145 [WP_021738909_1] or WP_021740420.1 | -
Purine-nucleoside phosphorylase (Xanthosine) | Phosphate + Xanthosine ⇌ Alpha-D-Ribose 1-phosphate + Xanthine | cytosol | 2.4.2.1 | deoD [WP_021737477_1] or WP_044962584.1 | -
Purine-nucleoside phosphorylase (Adenosine) | Adenosine + Phosphate ⇌ Adenine + Alpha-D-Ribose 1-phosphate | cytosol | 2.4.2.1 | deoD [WP_021737477_1] or WP_044962584.1 | -
Adenine phosphoribosyltransferase | Adenine + 5-Phospho-alpha-D-ribose 1-diphosphate → AMP + Diphosphate | cytosol | 2.4.2.8 | ACIRUQ_RS03190 [WP_021739505_1] | -
Purine-nucleoside phosphorylase (Guanosine) | Guanosine + Phosphate ⇌ Guanine + Alpha-D-Ribose 1-phosphate | cytosol | 2.4.2.15 | deoD [WP_021737477_1] or WP_044962584.1 | -
Guanine phosphoribosyltransferase | Guanine + 5-Phospho-alpha-D-ribose 1-diphosphate → GMP + Diphosphate | cytosol | 2.4.2.8 | ACIRUQ_RS03190 [WP_021739505_1] or hpt [WP_022035929_1] | -
Guanylate kinase (GMP:ATP) | ATP + GMP ⇌ ADP + GDP | cytosol | 2.7.4.8 | WP_021738714.1 or WP_044962982.1 | -
Purine-nucleoside phosphorylase (Inosine) | Inosine + Phosphate ⇌ Hypoxanthine + Alpha-D-Ribose 1-phosphate | cytosol | 2.4.2.15 | deoD [WP_021737477_1] or WP_044962584.1 | -
Hypoxanthine phosphoribosyltransferase (Hypoxanthine) | Hypoxanthine + 5-Phospho-alpha-D-ribose 1-diphosphate → IMP + Diphosphate | cytosol | 2.4.2.8 | hpt [WP_022035929_1] | -
Pyrimidine-nucleoside phosphorylase (uracil) | Phosphate + Uridine ⇌ Alpha-D-Ribose 1-phosphate + Uracil | cytosol | 2.4.2.3 | WP_021740422.1 | -
Uracil phosphoribosyltransferase | 5-Phospho-alpha-D-ribose 1-diphosphate + Uracil → Diphosphate + UMP | cytosol | 2.4.2.9 | WP_044964789.1 | -
UMP kinase | ATP + UMP ⇌ ADP + UDP | cytosol | 2.7.4.4 | WP_021739139.1 or cmk [WP_044964251_1] | -
Xanthine dehydrogenase | H2O + NAD+ + Xanthine → H+ + NADH + Urate | cytosol | 1.17.1.4 | ACIRUQ_RS00145 [WP_021738909_1] or WP_021740420.1 | -
Xanthine phosphoribosyltransferase | 5-Phospho-alpha-D-ribose 1-diphosphate + Xanthine → Diphosphate + Xanthosine 5'-phosphate | cytosol | 2.4.2.8 | ACIRUQ_RS06585 [WP_022036041_1] | -
Cytidine deaminase | Cytidine + H+ + H2O → Ammonium + Uridine | cytosol | 3.5.4.5 | ACIRUQ_RS04020 [WP_021737624_1] | -
Uridine kinase  ATPUridine | ATP + Uridine → ADP + H+ + UMP | cytosol | 2.7.1.48 | WP_044962810.1 | -
Uridine kinase (GTP:Uridine) | GTP + Uridine → GDP + H+ + UMP | cytosol | 2.7.1.48 | WP_044962810.1 | -
Cytidine kinase (GTP) | Cytidine + GTP → CMP + GDP + H+ | cytosol | 2.7.1.48 | WP_044962810.1 | -
Cytidylate kinase (CMP) | ATP + CMP ⇌ ADP + CDP | cytosol | 2.7.4.25 | cmk [WP_044964251_1] | -
Ribonucleoside-diphosphate reductase (CDP) | CDP + Reduced thioredoxin → DCDP + H2O + Oxidized thioredoxin | cytosol | 1.17.4.1 | WP_021737887.1 | -
Cytidylate kinase (dCMP) | ATP + DCMP ⇌ ADP + DCDP | cytosol | 2.7.4.25 | cmk [WP_044964251_1] | -
Nucleoside-diphosphate kinase (ATP:dCDP) | ATP + DCDP ⇌ ADP + DCTP | cytosol | 2.7.4.6 | - | -
Nucleoside triphosphate pyrophosphorylase (dctp) | DCTP + H2O → DCMP + H+ + Diphosphate | cytosol | 3.6.1.65 | ACIRUQ_RS09110 [WP_021738185_1] or ACIRUQ_RS06740 [WP_021739937_1] | -
5'-nucleotidase (dCMP) | DCMP + H2O → Deoxycytidine + Phosphate | cytosol | 3.1.3.89 | - | -
Deoxycytidine deaminase | Deoxycytidine + H+ + H2O → Deoxyuridine + Ammonium | cytosol | 3.5.4.5 | ACIRUQ_RS04020 [WP_021737624_1] | -
Deoxyadenylate kinase | ATP + DAMP ⇌ ADP + DADP | cytosol | 2.7.4.3 | WP_021738012.1 or WP_044963602.1 | -
Deoxyguanylate kinase (dGMP:ATP) | ATP + DGMP ⇌ ADP + DGDP | cytosol | 2.7.4.8 | WP_021738714.1 or WP_044962982.1 | -
Nucleoside-diphosphate kinase (ATP:dGDP) | ATP + DGDP ⇌ ADP + DGTP | cytosol | 2.7.4.6 | - | -
Nucleoside triphosphate tripolyhydrolase | DGTP + H2O → Deoxyguanosine + Inorganic triphosphate | cytosol | 3.1.5.1 | ACIRUQ_RS08645 [WP_022035511_1] | -
Diguanylate cyclase | 2 GTP → 2 Diphosphate + Cyclic diguanosine monophosphate | cytosol | - | WP_021737794.1 or WP_021738164.1 or WP_021739323.1 or WP_021739456.1 or WP_021740691.1 or WP_081695265.1 | -
GTP amine hydrolysis (spontaneous) | GTP + H+ + H2O → Ammonium + XTP | cytosol | - | none (spontaneous) | -
Nucleoside triphosphate pyrophosphorylase (xtp) | H2O + XTP → H+ + Diphosphate + Xanthosine 5'-phosphate | cytosol | 3.6.1.66 | ACIRUQ_RS10780 [WP_044964730_1] | -
Linear diguanylate phosphodiesterase | H2O + 5-Phosphoguanylyl(3->5)guanosine → 2 GMP + H+ | cytosol | - | - | -
Nicotinate-nucleotide adenylyltransferase | ATP + H+ + Nicotinate D-ribonucleotide ⇌ Deamino-NAD+ + Diphosphate | cytosol | 2.7.7.18 | nadD [WP_021738746_1] | -
Nucleoside-triphosphatase (GTP) | GTP + H2O → GDP + H+ + Phosphate | cytosol | 3.6.5.6 | WP_021739475.1 | -
Nucleoside-triphosphatase (CTP) | CTP + H2O → CDP + H+ + Phosphate | cytosol | 3.6.1.5 | WP_021739475.1 | -
Nucleoside triphosphate pyrophosphorylase (ctp) | CTP + H2O → CMP + H+ + Diphosphate | cytosol | 3.6.1.8 | ACIRUQ_RS09110 [WP_021738185_1] or ACIRUQ_RS06740 [WP_021739937_1] | -
Pyruvate kinase(2) | H+ + Phosphoenolpyruvate + UDP → Pyruvate + UTP | cytosol | 2.7.1.40 | - | -
Ribonucleoside triphosphate reductase  UTP | Reduced thioredoxin + UTP → DUTP + H2O + Oxidized thioredoxin | cytosol | 1.17.4.2 | WP_021740027.1 | -
DUTP diphosphatase | DUTP + H2O → DUMP + H+ + Diphosphate | cytosol | 3.6.1.23 | WP_044964014.1 | -
Thymidylate synthase | DUMP + 5,10-Methylenetetrahydrofolate → 7,8-Dihydrofolate + DTMP | cytosol | 2.1.1.45 | thyA [WP_022036266_1] | -
DTMP kinase | ATP + DTMP ⇌ ADP + DTDP | cytosol | 2.7.4.9 | - | -
Nucleoside-diphosphate kinase (ATP:dTDP) | ATP + DTDP ⇌ ADP + DTTP | cytosol | 2.7.4.6 | - | -
Uridylate kinase (dUMP) | ATP + DUMP ⇌ ADP + DUDP | cytosol | 2.7.4.9 | WP_021739139.1 or cmk [WP_044964251_1] | -
Ribonucleoside-diphosphate reductase (ADP) | ADP + Reduced thioredoxin → DADP + H2O + Oxidized thioredoxin | cytosol | 1.17.4.1 | WP_021737887.1 | -
Ribonucleoside-diphosphate reductase (GDP) | GDP + Reduced thioredoxin → DGDP + H2O + Oxidized thioredoxin | cytosol | 1.17.4.1 | WP_021737887.1 | -
Ribonucleoside-diphosphate reductase (UDP) | Reduced thioredoxin + UDP → DUDP + H2O + Oxidized thioredoxin | cytosol | 1.17.4.1 | WP_021737887.1 | -
Ribonucleoside triphosphate reductase  ATP | ATP + Reduced thioredoxin → DATP + H2O + Oxidized thioredoxin | cytosol | 1.17.4.2 | WP_021740027.1 | -
DATP amine hydrolysis (spontaneous) | DATP + H+ + H2O → DITP + Ammonium | cytosol | - | none (spontaneous) | -
Nucleoside triphosphate pyrophosphorylase (ditp) | DITP + H2O → DIMP + H+ + Diphosphate | cytosol | 3.6.1.66 | ACIRUQ_RS10780 [WP_044964730_1] | -
5'-nucleotidase (dIMP) | DIMP + H2O → Deoxyinosine + Phosphate | cytosol | - | - | -
Ribonucleoside triphosphate reductase  GTP | GTP + Reduced thioredoxin → DGTP + H2O + Oxidized thioredoxin | cytosol | 1.17.4.2 | WP_021740027.1 | -
Ribonucleoside triphosphate reductase  CTP | CTP + Reduced thioredoxin → DCTP + H2O + Oxidized thioredoxin | cytosol | 1.17.4.2 | WP_021740027.1 | -